A KEGG organism pathway
Organism: Streptomyces griseoincarnatus (Prokaryotes > Bacteria > Actinomycetota > Streptomyces) (part 2 of 8)
Derived from the reference map by orthology, which does not show that the pathway is active here.

## Reaction sequence 11
Step 2: 1-Deoxy-D-xylulose 5-phosphate <=> 2-C-Methyl-D-erythritol 4-phosphate. 2-C-Methyl-D-erythritol 4-phosphate + NADP+ <=> 1-Deoxy-D-xylulose 5-phosphate + NADPH + H+ (R05688, EC 1.1.1.267). Catalysed by 1-deoxy-D-xylulose-5-phosphate reductoisomerase: dxr (UBV09_24770).
Step 3: 2-C-Methyl-D-erythritol 4-phosphate <=> 4-(Cytidine 5'-diphospho)-2-C-methyl-D-erythritol. 2-C-Methyl-D-erythritol 4-phosphate + CTP <=> 4-(Cytidine 5'-diphospho)-2-C-methyl-D-erythritol + Diphosphate (R05633, EC 2.7.7.60). Catalysed by 2-C-methyl-D-erythritol 4-phosphate cytidylyltransferase: ispD (UBV09_15265).
Step 4: 4-(Cytidine 5'-diphospho)-2-C-methyl-D-erythritol <=> 2-Phospho-4-(cytidine 5'-diphospho)-2-C-methyl-D-erythritol. 4-(Cytidine 5'-diphospho)-2-C-methyl-D-erythritol + ATP <=> 2-Phospho-4-(cytidine 5'-diphospho)-2-C-methyl-D-erythritol + ADP (R05634, EC 2.7.1.148). Catalysed by 4-diphosphocytidyl-2-C-methyl-D-erythritol kinase: UBV09_13945.
Step 5: 2-Phospho-4-(cytidine 5'-diphospho)-2-C-methyl-D-erythritol <=> 2-C-Methyl-D-erythritol 2,4-cyclodiphosphate. 2-Phospho-4-(cytidine 5'-diphospho)-2-C-methyl-D-erythritol <=> 2-C-Methyl-D-erythritol 2,4-cyclodiphosphate + CMP (R05637, EC 4.6.1.12). Catalysed by 2-C-methyl-D-erythritol 2,4-cyclodiphosphate synthase: ispF (UBV09_15260).
Step 6: 2-C-Methyl-D-erythritol 2,4-cyclodiphosphate <=> 1-Hydroxy-2-methyl-2-butenyl 4-diphosphate. 2-C-Methyl-D-erythritol 2,4-cyclodiphosphate + 2 Reduced ferredoxin <=> 1-Hydroxy-2-methyl-2-butenyl 4-diphosphate + H2O + 2 Oxidized ferredoxin (R08689, EC 1.17.7.1). Catalysed by (E)-4-hydroxy-3-methylbut-2-enyl-diphosphate synthase: ispG (UBV09_24780), ispG (UBV09_29755). Alternatively: 1-Hydroxy-2-methyl-2-butenyl 4-diphosphate + H2O + Oxidized flavodoxin <=> 2-C-Methyl-D-erythritol 2,4-cyclodiphosphate + Reduced flavodoxin (R10859, EC 1.17.7.3). Catalysed by (E)-4-hydroxy-3-methylbut-2-enyl-diphosphate synthase: ispG.
Step 7: 1-Hydroxy-2-methyl-2-butenyl 4-diphosphate <=> Isopentenyl diphosphate. 1-Hydroxy-2-methyl-2-butenyl 4-diphosphate + 2 Reduced ferredoxin + 2 H+ <=> Isopentenyl diphosphate + 2 Oxidized ferredoxin + H2O (R05884, EC 1.17.7.4). Catalysed by 4-hydroxy-3-methylbut-2-en-1-yl diphosphate reductase: UBV09_21880.
Step 8: Isopentenyl diphosphate <=> Dimethylallyl diphosphate (R01123, EC 5.3.3.2). Catalysed by isopentenyl-diphosphate Delta-isomerase: idi (UBV09_29670).

## Reaction sequence 12
Step 1: L-Glutamyl-tRNA(Glu) <=> (S)-4-Amino-5-oxopentanoate. L-Glutamyl-tRNA(Glu) + NADPH + H+ <=> (S)-4-Amino-5-oxopentanoate + tRNA(Glu) + NADP+ (R04109, EC 1.2.1.70). Catalysed by glutamyl-tRNA reductase: UBV09_18980.
Step 2: (S)-4-Amino-5-oxopentanoate <=> 5-Aminolevulinate. 5-Aminolevulinate <=> (S)-4-Amino-5-oxopentanoate (R02272, EC 5.4.3.8). Catalysed by glutamate-1-semialdehyde 2,1-aminomutase: hemL (UBV09_19265), UBV09_25985.
Step 3: 5-Aminolevulinate <=> Porphobilinogen. 2 5-Aminolevulinate <=> Porphobilinogen + 2 H2O (R00036, EC 4.2.1.24). Catalysed by porphobilinogen synthase: hemB (UBV09_19045).
Step 4: Porphobilinogen <=> Hydroxymethylbilane. 4 Porphobilinogen + H2O <=> Hydroxymethylbilane + 4 Ammonia (R00084, EC 2.5.1.61). Catalysed by hydroxymethylbilane synthase: hemC (UBV09_02705), hemC (UBV09_18985).
Step 5: Hydroxymethylbilane <=> Uroporphyrinogen III. Hydroxymethylbilane <=> Uroporphyrinogen III + H2O (R03165, EC 4.2.1.75). Catalysed by uroporphyrinogen-III synthase: UBV09_12995; uroporphyrinogen III methyltransferase / synthase: UBV09_18990.
Step 6: Uroporphyrinogen III <=> Coproporphyrinogen III. Uroporphyrinogen III <=> Coproporphyrinogen III + 4 CO2 (R03197, EC 4.1.1.37). Catalysed by uroporphyrinogen decarboxylase: hemE (UBV09_26615).
Step 7: Coproporphyrinogen III <=> Coproporphyrin III. Coproporphyrinogen III + 3 Oxygen <=> Coproporphyrin III + 3 Hydrogen peroxide (R04178, EC 1.3.3.15). Catalysed by protoporphyrinogen/coproporphyrinogen III oxidase: hemG (UBV09_26670).
Step 8: Coproporphyrin III <=> Fe-coproporphyrin III. Fe-coproporphyrin III + 2 H+ <=> Coproporphyrin III + Fe2+ (R11329, EC 4.99.1.9). Catalysed by protoporphyrin/coproporphyrin ferrochelatase: UBV09_25470.
Step 9: Fe-coproporphyrin III <=> Heme. Fe-coproporphyrin III + 2 Hydrogen peroxide <=> Heme + 2 CO2 + 4 H2O (R11522, EC 1.3.98.5). Catalysed by hydrogen peroxide-dependent heme synthase: hemQ (UBV09_26675).

## Reaction sequence 13
Step 1: ADP <=> dADP. dADP + Thioredoxin disulfide + H2O <=> Thioredoxin + ADP (R02017, EC 1.17.4.1). Catalysed by ribonucleoside-diphosphate reductase alpha chain: UBV09_22675, UBV09_25225; ribonucleoside-diphosphate reductase beta chain: UBV09_22670.
Step 2: dADP <=> dATP. ATP + dADP <=> ADP + dATP (R01137, EC 2.7.4.6). Catalysed by nucleoside-diphosphate kinase: ndk (UBV09_11355).
Step 3: New starting compound: GDP <=> dGDP. dGDP + Thioredoxin disulfide + H2O <=> GDP + Thioredoxin (R02019, EC 1.17.4.1). Catalysed by ribonucleoside-diphosphate reductase alpha chain: UBV09_22675, UBV09_25225; ribonucleoside-diphosphate reductase beta chain: UBV09_22670.
Step 4: dGDP <=> dGTP. ATP + dGDP <=> ADP + dGTP (R01857, EC 2.7.4.6). Catalysed by nucleoside-diphosphate kinase: ndk.
Step 5: New starting compound: CDP <=> dCDP. dCDP + Thioredoxin disulfide + H2O <=> Thioredoxin + CDP (R02024, EC 1.17.4.1). Catalysed by ribonucleoside-diphosphate reductase alpha chain: UBV09_22675, UBV09_25225; ribonucleoside-diphosphate reductase beta chain: UBV09_22670.
Step 6: dCDP <=> dCTP. ATP + dCDP <=> ADP + dCTP (R02326, EC 2.7.4.6). Catalysed by nucleoside-diphosphate kinase: ndk.
Step 7: New starting compound: UDP <=> dUDP. dUDP + Thioredoxin disulfide + H2O <=> Thioredoxin + UDP (R02018, EC 1.17.4.1). Catalysed by ribonucleoside-diphosphate reductase alpha chain: UBV09_22675, UBV09_25225; ribonucleoside-diphosphate reductase beta chain: UBV09_22670.
Step 8: dUDP <=> dUTP. ATP + dUDP <=> ADP + dUTP (R02331, EC 2.7.4.6). Catalysed by nucleoside-diphosphate kinase: ndk.

## Reaction sequence 14
Step 1: L-Glutamyl-tRNA(Glu) <=> (S)-4-Amino-5-oxopentanoate. Reaction R04109 (UBV09_18980), as in step 1 of reaction sequence 12.
Step 2: (S)-4-Amino-5-oxopentanoate <=> 5-Aminolevulinate. Reaction R02272 (hemL, UBV09_25985), as in step 2 of reaction sequence 12.
Step 3: 5-Aminolevulinate <=> Porphobilinogen. Reaction R00036 (hemB), as in step 3 of reaction sequence 12.
Step 4: Porphobilinogen <=> Hydroxymethylbilane. Reaction R00084 (hemC), as in step 4 of reaction sequence 12.
Step 5: Hydroxymethylbilane <=> Uroporphyrinogen III. Reaction R03165 (UBV09_12995, UBV09_18990), as in step 5 of reaction sequence 12.
Step 6: Uroporphyrinogen III <=> Precorrin 2. 2 S-Adenosyl-L-methionine + Uroporphyrinogen III <=> 2 S-Adenosyl-L-homocysteine + Precorrin 2 (R03194, EC 2.1.1.107). Catalysed by uroporphyrin-III C-methyltransferase / precorrin-2 dehydrogenase / sirohydrochlorin ferrochelatase: cobA (UBV09_06015); uroporphyrinogen III methyltransferase / synthase: UBV09_18990.
Step 7: Precorrin 2 <=> Sirohydrochlorin. Precorrin 2 + NAD+ <=> Sirohydrochlorin + NADH + H+ (R03947, EC 1.3.1.76). Catalysed by uroporphyrin-III C-methyltransferase / precorrin-2 dehydrogenase / sirohydrochlorin ferrochelatase: cobA.
Step 8: Sirohydrochlorin <=> Siroheme. Siroheme + 2 H+ <=> Fe2+ + Sirohydrochlorin (R02864, EC 4.99.1.4). Catalysed by uroporphyrin-III C-methyltransferase / precorrin-2 dehydrogenase / sirohydrochlorin ferrochelatase: cobA.

## Reaction sequence 15
Step 1: D-Fructose 6-phosphate <=> D-Glucosamine 6-phosphate. L-Glutamine + D-Fructose 6-phosphate <=> L-Glutamate + D-Glucosamine 6-phosphate (R00768, EC 2.6.1.16). Catalysed by glutamine---fructose-6-phosphate transaminase (isomerizing): glmS (UBV09_12195), glmS (UBV09_20385).
Step 2: D-Glucosamine 6-phosphate <=> alpha-D-Glucosamine 1-phosphate. alpha-D-Glucosamine 1-phosphate <=> D-Glucosamine 6-phosphate (R02060, EC 5.4.2.10). Catalysed by phosphoglucosamine mutase: glmM (UBV09_20365).
Step 3: alpha-D-Glucosamine 1-phosphate <=> N-Acetyl-alpha-D-glucosamine 1-phosphate. Acetyl-CoA + alpha-D-Glucosamine 1-phosphate <=> CoA + N-Acetyl-alpha-D-glucosamine 1-phosphate (R05332, EC 2.3.1.157). Catalysed by bifunctional UDP-N-acetylglucosamine pyrophosphorylase / glucosamine-1-phosphate N-acetyltransferase: glmU (UBV09_13820).
Step 4: N-Acetyl-alpha-D-glucosamine 1-phosphate <=> UDP-N-acetyl-alpha-D-glucosamine. UTP + N-Acetyl-alpha-D-glucosamine 1-phosphate <=> Diphosphate + UDP-N-acetyl-alpha-D-glucosamine (R00416, EC 2.7.7.23). Catalysed by bifunctional UDP-N-acetylglucosamine pyrophosphorylase / glucosamine-1-phosphate N-acetyltransferase: glmU.
Step 5: UDP-N-acetyl-alpha-D-glucosamine <=> UDP-N-acetyl-3-(1-carboxyvinyl)-D-glucosamine. Phosphoenolpyruvate + UDP-N-acetyl-alpha-D-glucosamine <=> UDP-N-acetyl-3-(1-carboxyvinyl)-D-glucosamine + Orthophosphate (R00660, EC 2.5.1.7). Catalysed by UDP-N-acetylglucosamine 1-carboxyvinyltransferase: murA (UBV09_12960), UBV09_26440.
Step 6: UDP-N-acetyl-3-(1-carboxyvinyl)-D-glucosamine <=> UDP-N-acetylmuramate. UDP-N-acetylmuramate + NAD+ <=> UDP-N-acetyl-3-(1-carboxyvinyl)-D-glucosamine + NADH + H+ (R03191, EC 1.3.1.98). Catalysed by UDP-N-acetylmuramate dehydrogenase: UBV09_19945. Alternatively: UDP-N-acetylmuramate + NADP+ <=> UDP-N-acetyl-3-(1-carboxyvinyl)-D-glucosamine + NADPH + H+ (R03192, EC 1.3.1.98). Catalysed by UDP-N-acetylmuramate dehydrogenase: UBV09_19945.

## Reaction sequence 16
Step 1: L-Glutamate <=> N-Acetyl-L-glutamate. Acetyl-CoA + L-Glutamate <=> CoA + N-Acetyl-L-glutamate (R00259, EC 2.3.1.1). Catalysed by amino-acid N-acetyltransferase: UBV09_18725; glutamate N-acetyltransferase / amino-acid N-acetyltransferase: argJ (UBV09_06155), argJ (UBV09_33080); N-acetylglutamate synthase: UBV09_22175.
Step 2: N-Acetyl-L-glutamate <=> N-Acetyl-L-glutamate 5-phosphate. ATP + N-Acetyl-L-glutamate <=> ADP + N-Acetyl-L-glutamate 5-phosphate (R02649, EC 2.7.2.8). Catalysed by acetylglutamate kinase: argB (UBV09_06150), argB (UBV09_33075).
Step 3: N-Acetyl-L-glutamate 5-phosphate <=> N-Acetyl-L-glutamate 5-semialdehyde. N-Acetyl-L-glutamate 5-semialdehyde + Orthophosphate + NADP+ <=> N-Acetyl-L-glutamate 5-phosphate + NADPH + H+ (R03443, EC 1.2.1.38). Catalysed by N-acetyl-gamma-glutamyl-phosphate reductase: argC (UBV09_06160), argC (UBV09_33085).
Step 4: N-Acetyl-L-glutamate 5-semialdehyde <=> N-Acetylornithine. N-Acetylornithine + 2-Oxoglutarate <=> N-Acetyl-L-glutamate 5-semialdehyde + L-Glutamate (R02283, EC 2.6.1.11). Catalysed by acetylornithine/N-succinyldiaminopimelate aminotransferase: UBV09_06145, UBV09_33070.
Step 5: N-Acetylornithine <=> L-Ornithine. N-Acetylornithine + H2O <=> Acetate + L-Ornithine (R00669, EC 3.5.1.16). Catalysed by acetylornithine deacetylase: UBV09_19180. Alternatively: N-Acetylornithine + L-Glutamate <=> L-Ornithine + N-Acetyl-L-glutamate (R02282, EC 2.3.1.35). Catalysed by glutamate N-acetyltransferase / amino-acid N-acetyltransferase: argJ.

## Reaction sequence 17
Step 1: L-Aspartate <=> 4-Phospho-L-aspartate. Reaction R00480 (UBV09_17985), as in step 1 of reaction sequence 8.
Step 2: 4-Phospho-L-aspartate <=> L-Aspartate 4-semialdehyde. Reaction R02291 (UBV09_11510, UBV09_17990), as in step 2 of reaction sequence 8.
Step 3: L-Aspartate 4-semialdehyde <=> L-Homoserine. L-Homoserine + NAD+ <=> L-Aspartate 4-semialdehyde + NADH + H+ (R01773, EC 1.1.1.3). Catalysed by homoserine dehydrogenase: UBV09_23310. Alternatively: L-Homoserine + NADP+ <=> L-Aspartate 4-semialdehyde + NADPH + H+ (R01775, EC 1.1.1.3). Catalysed by homoserine dehydrogenase: UBV09_23310.
Step 4: L-Homoserine <=> O-Phospho-L-homoserine. ATP + L-Homoserine <=> ADP + O-Phospho-L-homoserine (R01771, EC 2.7.1.39). Catalysed by homoserine kinase: thrB (UBV09_23320).
Step 5: O-Phospho-L-homoserine <=> L-Threonine. O-Phospho-L-homoserine + H2O <=> L-Threonine + Orthophosphate (R01466, EC 4.2.3.1). Catalysed by threonine synthase: thrC (UBV09_15115), thrC (UBV09_23315).

## Reaction sequence 18 (genes listed for only part of it)
Step 1: Geranylgeranyl diphosphate <=> Prephytoene diphosphate. 2 Geranylgeranyl diphosphate <=> Diphosphate + Prephytoene diphosphate (R02065, EC 2.5.1.32). Catalysed by 15-cis-phytoene synthase: UBV09_02405, hpnD (UBV09_29725).
Step 2: Prephytoene diphosphate <=> 15-cis-Phytoene. Prephytoene diphosphate <=> Diphosphate + 15-cis-Phytoene (R04218, EC 2.5.1.32). Catalysed by 15-cis-phytoene synthase: UBV09_02405, hpnD.
Step 3: 15-cis-Phytoene <=> 15,9'-dicis-Phytofluene. Reaction R09653. No gene is listed for this step.
Step 4: 15,9'-dicis-Phytofluene <=> 9,15,9'-tricis-zeta-Carotene. Reaction R09654. No gene is listed for this step.
Step 5: 9,15,9'-tricis-zeta-Carotene <=> 9,9'-dicis-zeta-Carotene. Reaction R09655. No gene is listed for this step.
Step 6: 9,9'-dicis-zeta-Carotene <=> 7,9,9'-tricis-Neurosporene. Reaction R09656. No gene is listed for this step.
Step 7: 7,9,9'-tricis-Neurosporene <=> 7,9,7',9'-tetracis-Lycopene. Reaction R09658. No gene is listed for this step.
Step 8: 7,9,7',9'-tetracis-Lycopene <=> Lycopene. Reaction R07512. No gene is listed for this step.
Step 9: From the product of step 2: 15-cis-Phytoene <=> all-trans-Phytofluene. 15-cis-Phytoene + Acceptor <=> all-trans-Phytofluene + Reduced acceptor (R09692, EC 1.3.99.28, 1.3.99.29, 1.3.99.31). Catalysed by phytoene desaturase: UBV09_02400.
Step 10: all-trans-Phytofluene <=> all-trans-zeta-Carotene. all-trans-Phytofluene + Acceptor <=> all-trans-zeta-Carotene + Reduced acceptor (R04787, EC 1.3.99.28, 1.3.99.29, 1.3.99.31). Catalysed by phytoene desaturase: UBV09_02400.
Step 11: all-trans-zeta-Carotene <=> all-trans-Neurosporene. all-trans-zeta-Carotene + Reduced acceptor + Oxygen <=> all-trans-Neurosporene + 2 H2O + Acceptor (R04798, EC 1.3.99.26, 1.3.99.28, 1.3.99.31). Catalysed by phytoene desaturase: UBV09_02400.
Step 12: all-trans-Neurosporene <=> Lycopene. all-trans-Neurosporene + Reduced acceptor + Oxygen <=> Lycopene + Acceptor + 2 H2O (R04800, EC 1.3.99.26, 1.3.99.31). Catalysed by phytoene desaturase: UBV09_02400.

## Reaction sequence 19
Step 1: Xanthine <=> Urate. Xanthine + NAD+ + H2O <=> Urate + NADH + H+ (R02103, EC 1.17.1.4). Catalysed by xanthine dehydrogenase YagR molybdenum-binding subunit: UBV09_31045; xanthine dehydrogenase YagS FAD-binding subunit: UBV09_31040; xanthine dehydrogenase YagT iron-sulfur-binding subunit: UBV09_31035.
Step 2: Urate <=> 5-Hydroxyisourate. Urate + Oxygen + H2O <=> 5-Hydroxyisourate + Hydrogen peroxide (R02106, EC 1.7.3.3). Catalysed by urate oxidase: pucL (UBV09_27470).
Step 3: 5-Hydroxyisourate <=> 5-Hydroxy-2-oxo-4-ureido-2,5-dihydro-1H-imidazole-5-carboxylate. 5-Hydroxyisourate + H2O <=> 5-Hydroxy-2-oxo-4-ureido-2,5-dihydro-1H-imidazole-5-carboxylate (R06601, EC 3.5.2.17). Catalysed by 5-hydroxyisourate hydrolase: uraH (UBV09_27465).
Step 4: 5-Hydroxy-2-oxo-4-ureido-2,5-dihydro-1H-imidazole-5-carboxylate <=> (S)-Allantoin. 5-Hydroxy-2-oxo-4-ureido-2,5-dihydro-1H-imidazole-5-carboxylate <=> (S)-Allantoin + CO2 (R06604, EC 4.1.1.97). Catalysed by 2-oxo-4-hydroxy-4-carboxy-5-ureidoimidazoline decarboxylase: UBV09_21015, uraD (UBV09_27460).
Step 5: (S)-Allantoin <=> Allantoate. (S)-Allantoin + H2O <=> Allantoate (R02425, EC 3.5.2.5). Catalysed by allantoinase: allB (UBV09_27645).
Step 6: Allantoate <=> Urea. Allantoate + H2O <=> (S)-Ureidoglycolate + Urea (R02422, EC 3.5.3.4). Catalysed by allantoicase: alc (UBV09_27650).

## Reaction sequence 20
Step 1: UDP <=> dUDP. Reaction R02018 (UBV09_22675, UBV09_25225, UBV09_22670), as in step 7 of reaction sequence 13.
Step 2: dUDP <=> dUTP. Reaction R02331 (ndk), as in step 8 of reaction sequence 13.
Step 3: dUTP <=> dUMP. dUTP + H2O <=> dUMP + Diphosphate (R02100, EC 3.6.1.23). Catalysed by dUTP diphosphatase: dut (UBV09_25515).
Step 4: dUMP <=> dTMP. 5,10-Methylenetetrahydrofolate + dUMP + NADPH + H+ <=> Tetrahydrofolate + dTMP + NADP+ (R06613, EC 2.1.1.148). Catalysed by thymidylate synthase (FAD): thyX (UBV09_24940).
Step 5: dTMP <=> dTDP. ATP + dTMP <=> ADP + dTDP (R02094, EC 2.7.4.9). Catalysed by dTMP kinase: tmk (UBV09_18405).
Step 6: dTDP <=> dTTP. ATP + dTDP <=> ADP + dTTP (R02093, EC 2.7.4.6). Catalysed by nucleoside-diphosphate kinase: ndk.

## Reaction sequence 21 (genes listed for only part of it)
Step 1: AMP <=> IMP. Reaction R00181. No gene is listed for this step.
Step 2: IMP <=> Inosine. IMP + H2O <=> Inosine + Orthophosphate (R01126, EC 3.1.3.5). Catalysed by 5'-nucleotidase: UBV09_15665; 5'-nucleotidase: UBV09_12490.
Step 3: From the substrate of step 1: AMP <=> Adenosine. AMP + H2O <=> Adenosine + Orthophosphate (R00183, EC 3.1.3.5). Catalysed by 5'-nucleotidase: UBV09_15665; 5'-nucleotidase: UBV09_12490.
Step 4: Adenosine <=> Inosine. Adenosine + H2O <=> Inosine + Ammonia (R01560, EC 3.5.4.4). Catalysed by adenosine deaminase: UBV09_03070, UBV09_19955, UBV09_21210; purine-nucleoside/S-methyl-5'-thioadenosine phosphorylase / adenosine deaminase: pgeF (UBV09_08725).
Step 5: Inosine <=> Hypoxanthine. Inosine + Orthophosphate <=> Hypoxanthine + alpha-D-Ribose 1-phosphate (R01863, EC 2.4.2.1). Catalysed by purine-nucleoside phosphorylase: UBV09_21290; purine-nucleoside/S-methyl-5'-thioadenosine phosphorylase / adenosine deaminase: pgeF.
Step 6: Hypoxanthine <=> Xanthine. Hypoxanthine + NAD+ + H2O <=> Xanthine + NADH + H+ (R01768, EC 1.17.1.4). Catalysed by xanthine dehydrogenase YagR molybdenum-binding subunit: UBV09_31045; xanthine dehydrogenase YagS FAD-binding subunit: UBV09_31040; xanthine dehydrogenase YagT iron-sulfur-binding subunit: UBV09_31035.
Step 7: Xanthine <=> Urate. Reaction R02103 (UBV09_31045, UBV09_31040, UBV09_31035), as in step 1 of reaction sequence 19.

## Reaction sequence 22
Step 1: Chorismate <=> 3-[(1-Carboxyvinyl)oxy]benzoate. Chorismate <=> 3-[(1-Carboxyvinyl)oxy]benzoate + H2O (R10666, EC 4.2.1.151). Catalysed by chorismate dehydratase: UBV09_19430.
Step 2: 3-[(1-Carboxyvinyl)oxy]benzoate <=> 6-Amino-6-deoxyfutalosine. S-Adenosyl-L-methionine + 3-[(1-Carboxyvinyl)oxy]benzoate + H2O <=> 6-Amino-6-deoxyfutalosine + L-Methionine + HCO3- (R10667, EC 2.5.1.120). Catalysed by aminodeoxyfutalosine synthase: mqnE (UBV09_19340).
Step 3: 6-Amino-6-deoxyfutalosine <=> Futalosine. 6-Amino-6-deoxyfutalosine + H2O <=> Futalosine + Ammonia (R10695, EC 3.5.4.40). Catalysed by aminodeoxyfutalosine deaminase: UBV09_24650.
Step 4: Futalosine <=> Dehypoxanthine futalosine. Futalosine + H2O <=> Dehypoxanthine futalosine + Hypoxanthine (R08587, EC 3.2.2.26). Catalysed by futalosine hydrolase: UBV09_14945.
Step 5: Dehypoxanthine futalosine <=> Cyclic dehypoxanthine futalosine. Dehypoxanthine futalosine + S-Adenosyl-L-methionine <=> Cyclic dehypoxanthine futalosine + 5'-Deoxyadenosine + L-Methionine (R08588, EC 1.21.98.1). Catalysed by cyclic dehypoxanthinyl futalosine synthase: mqnC (UBV09_19600).
Step 6: Cyclic dehypoxanthine futalosine <=> 1,4-Dihydroxy-6-naphthoate. Cyclic dehypoxanthine futalosine <=> 1,4-Dihydroxy-6-naphthoate + Glycerone (R08589, EC 4.1.99.29). Catalysed by 5,8-dihydroxy-2-naphthoate synthase: UBV09_14950.

## Reaction sequence 23
Step 1: Ammonia <=> L-Glutamine. ATP + L-Glutamate + Ammonia <=> ADP + Orthophosphate + L-Glutamine (R00253, EC 6.3.1.2). Catalysed by glutamine synthetase: UBV09_06320, glnA (UBV09_09285), glnII (UBV09_09315), glnA (UBV09_09430).
Step 2: L-Glutamine <=> Carbamoyl phosphate. 2 ATP + L-Glutamine + HCO3- + H2O <=> 2 ADP + Orthophosphate + L-Glutamate + Carbamoyl phosphate (R00575, EC 6.3.5.5). Catalysed by carbamoyl-phosphate synthase large subunit: carB (UBV09_05625); carbamoyl-phosphate synthase small subunit: carA (UBV09_05630).
Step 3: Carbamoyl phosphate <=> L-Citrulline. Carbamoyl phosphate + L-Ornithine <=> Orthophosphate + L-Citrulline (R01398, EC 2.1.3.3). Catalysed by ornithine carbamoyltransferase: argF (UBV09_26165).
Step 4: L-Citrulline <=> N-(L-Arginino)succinate. ATP + L-Citrulline + L-Aspartate <=> AMP + Diphosphate + N-(L-Arginino)succinate (R01954, EC 6.3.4.5). Catalysed by argininosuccinate synthase: UBV09_06105.
Step 5: N-(L-Arginino)succinate <=> L-Arginine. N-(L-Arginino)succinate <=> Fumarate + L-Arginine (R01086, EC 4.3.2.1). Catalysed by argininosuccinate lyase: argH (UBV09_06100).
Step 6: L-Arginine <=> CO2 + Ammonia. L-Arginine + 2 H2O <=> L-Ornithine + CO2 + 2 Ammonia (R13308, EC 3.5.3.27). Catalysed by arginine dihydrolase: UBV09_04415.

## Reaction sequence 24
Step 1: IMP <=> Xanthosine 5'-phosphate. IMP + NAD+ + H2O <=> Xanthosine 5'-phosphate + NADH + H+ (R01130, EC 1.1.1.205). Catalysed by IMP dehydrogenase: guaB (UBV09_20575), UBV09_20580.
Step 2: Xanthosine 5'-phosphate <=> GMP. ATP + Xanthosine 5'-phosphate + Ammonia <=> AMP + Diphosphate + GMP (R01230, EC 6.3.5.2). Catalysed by GMP synthase (glutamine-hydrolysing): guaA (UBV09_20645). Alternatively: ATP + Xanthosine 5'-phosphate + L-Glutamine + H2O <=> AMP + Diphosphate + GMP + L-Glutamate (R01231, EC 6.3.5.2). Catalysed by GMP synthase (glutamine-hydrolysing): guaA.
Step 3: GMP <=> GDP. ATP + GMP <=> ADP + GDP (R00332, EC 2.7.4.8). Catalysed by guanylate kinase: gmk (UBV09_05605).
Step 4: GDP <=> GTP. ATP + GDP <=> ADP + GTP (R00330, EC 2.7.4.6). Catalysed by nucleoside-diphosphate kinase: ndk.

## Reaction sequence 25
Step 1: UMP <=> UDP. ATP + UMP <=> ADP + UDP (R00158, EC 2.7.4.22). Catalysed by uridylate kinase: pyrH (UBV09_24555).
Step 2: UDP <=> UTP. ATP + UDP <=> ADP + UTP (R00156, EC 2.7.4.6). Catalysed by nucleoside-diphosphate kinase: ndk.
Step 3: UTP <=> CTP. ATP + UTP + Ammonia <=> ADP + Orthophosphate + CTP (R00571, EC 6.3.4.2). Catalysed by CTP synthase: UBV09_07120. Alternatively: ATP + UTP + L-Glutamine + H2O <=> ADP + Orthophosphate + CTP + L-Glutamate (R00573, EC 6.3.4.2). Catalysed by CTP synthase: UBV09_07120.
Step 4: CTP <=> CDP. ATP + CDP <=> ADP + CTP (R00570, EC 2.7.4.6). Catalysed by nucleoside-diphosphate kinase: ndk.

## Reaction sequence 26
Step 1: L-Aspartate <=> 4-Phospho-L-aspartate. Reaction R00480 (UBV09_17985), as in step 1 of reaction sequence 8.
Step 2: 4-Phospho-L-aspartate <=> L-Aspartate 4-semialdehyde. Reaction R02291 (UBV09_11510, UBV09_17990), as in step 2 of reaction sequence 8.
Step 3: L-Aspartate 4-semialdehyde <=> L-2,4-Diaminobutanoate. L-Glutamate + L-Aspartate 4-semialdehyde <=> 2-Oxoglutarate + L-2,4-Diaminobutanoate (R06977, EC 2.6.1.76). Catalysed by diaminobutyrate-2-oxoglutarate transaminase: ectB (UBV09_00050), ectB (UBV09_07630), ectB (UBV09_32925).
Step 4: L-2,4-Diaminobutanoate <=> N(gamma)-Acetyldiaminobutyrate. L-2,4-Diaminobutanoate + Acetyl-CoA <=> N(gamma)-Acetyldiaminobutyrate + CoA (R06978, EC 2.3.1.178). Catalysed by L-2,4-diaminobutyric acid acetyltransferase: ectA (UBV09_00055), ectA (UBV09_07625), ectA (UBV09_32920).
Step 5: N(gamma)-Acetyldiaminobutyrate <=> Ectoine. N(gamma)-Acetyldiaminobutyrate <=> H2O + Ectoine (R06979, EC 4.2.1.108). Catalysed by L-ectoine synthase: UBV09_00045, UBV09_07635, UBV09_32930.

## Reaction sequence 27
Step 1: L-Aspartate <=> Iminoaspartate. L-Aspartate + Oxygen <=> Iminoaspartate + Hydrogen peroxide (R00481, EC 1.4.3.16). Catalysed by L-aspartate oxidase: UBV09_18695.
Step 2: Iminoaspartate <=> Quinolinate. Quinolinate + 2 H2O + Orthophosphate <=> Iminoaspartate + Glycerone phosphate (R04292, EC 2.5.1.72). Catalysed by quinolinate synthase: nadA (UBV09_09110).
Step 3: Quinolinate <=> Nicotinate D-ribonucleotide. Nicotinate D-ribonucleotide + Diphosphate + CO2 <=> Quinolinate + 5-Phospho-alpha-D-ribose 1-diphosphate (R03348, EC 2.4.2.19). Catalysed by nicotinate-nucleotide pyrophosphorylase (carboxylating): nadC (UBV09_18700).
Step 4: Nicotinate D-ribonucleotide <=> Deamino-NAD+. ATP + Nicotinate D-ribonucleotide <=> Diphosphate + Deamino-NAD+ (R03005, EC 2.7.7.18). Catalysed by nicotinate-nucleotide adenylyltransferase: nadD (UBV09_11190).
Step 5: Deamino-NAD+ <=> NAD+. ATP + Deamino-NAD+ + L-Glutamine + H2O <=> AMP + Diphosphate + NAD+ + L-Glutamate (R00257, EC 6.3.5.1). Catalysed by NAD+ synthase (glutamine-hydrolysing): UBV09_09455.

## Reaction sequence 28
Step 1: L-Valine <=> 3-Methyl-2-oxobutanoic acid. Reaction R01214 (UBV09_05950, UBV09_24090), as in step 5 of reaction sequence 4.
Step 2: 3-Methyl-2-oxobutanoic acid <=> 2-Dehydropantoate. 5,10-Methylenetetrahydrofolate + 3-Methyl-2-oxobutanoic acid + H2O <=> Tetrahydrofolate + 2-Dehydropantoate (R01226, EC 2.1.2.11). Catalysed by 3-methyl-2-oxobutanoate hydroxymethyltransferase: panB (UBV09_09475).
Step 3: 2-Dehydropantoate <=> (R)-Pantoate. (R)-Pantoate + NADP+ <=> 2-Dehydropantoate + NADPH + H+ (R02472, EC 1.1.1.169). Catalysed by 2-dehydropantoate 2-reductase: UBV09_28735, UBV09_32290.
Step 4: New starting compound: L-Aspartate <=> beta-Alanine. L-Aspartate <=> beta-Alanine + CO2 (R00489, EC 4.1.1.11, 4.1.1.15). Catalysed by aspartate 1-decarboxylase: panD (UBV09_30705); glutamate decarboxylase: UBV09_18550.
Step 5: (R)-Pantoate + beta-Alanine <=> Pantothenate. ATP + (R)-Pantoate + beta-Alanine <=> AMP + Diphosphate + Pantothenate (R02473, EC 6.3.2.1). Catalysed by pantoate--beta-alanine ligase: panC (UBV09_18690).

## Reaction sequence 29
Step 1: Pantothenate <=> D-4'-Phosphopantothenate. ATP + Pantothenate <=> ADP + D-4'-Phosphopantothenate (R03018, EC 2.7.1.33). Catalysed by type I pantothenate kinase: coaA (UBV09_20375); type III pantothenate kinase: UBV09_18705.
Step 2: D-4'-Phosphopantothenate <=> (R)-4'-Phosphopantothenoyl-L-cysteine. CTP + D-4'-Phosphopantothenate + L-Cysteine <=> CMP + Diphosphate + (R)-4'-Phosphopantothenoyl-L-cysteine (R04231, EC 6.3.2.5). Catalysed by phosphopantothenoylcysteine decarboxylase / phosphopantothenate---cysteine ligase: coaBC (UBV09_05595).
Step 3: (R)-4'-Phosphopantothenoyl-L-cysteine <=> Pantetheine 4'-phosphate. (R)-4'-Phosphopantothenoyl-L-cysteine <=> Pantetheine 4'-phosphate + CO2 (R03269, EC 4.1.1.36). Catalysed by phosphopantothenoylcysteine decarboxylase / phosphopantothenate---cysteine ligase: coaBC.
Step 4: Pantetheine 4'-phosphate <=> Dephospho-CoA. ATP + Pantetheine 4'-phosphate <=> Diphosphate + Dephospho-CoA (R03035, EC 2.7.7.3). Catalysed by pantetheine-phosphate adenylyltransferase: coaD (UBV09_24350).
Step 5: Dephospho-CoA <=> CoA. ATP + Dephospho-CoA <=> ADP + CoA (R00130, EC 2.7.1.24). Catalysed by dephospho-CoA kinase: coaE (UBV09_08300).

## Reaction sequence 30
Step 1: Pimeloyl-[acyl-carrier protein] <=> 8-Amino-7-oxononanoate. Pimeloyl-[acyl-carrier protein] + L-Alanine <=> 8-Amino-7-oxononanoate + Acyl-carrier protein + CO2 (R10124, EC 2.3.1.47). Catalysed by 8-amino-7-oxononanoate synthase: UBV09_04525.
Step 2: New starting compound: Pimeloyl-CoA <=> 8-Amino-7-oxononanoate. Pimeloyl-CoA + L-Alanine <=> 8-Amino-7-oxononanoate + CoA + CO2 (R03210, EC 2.3.1.47). Catalysed by 8-amino-7-oxononanoate synthase: UBV09_04525.
Step 3: 8-Amino-7-oxononanoate <=> 7,8-Diaminononanoate. S-Adenosyl-L-methionine + 8-Amino-7-oxononanoate <=> S-Adenosyl-4-methylthio-2-oxobutanoate + 7,8-Diaminononanoate (R03231, EC 2.6.1.62). Catalysed by adenosylmethionine---8-amino-7-oxononanoate aminotransferase: UBV09_04535.
Step 4: 7,8-Diaminononanoate <=> Dethiobiotin. ATP + 7,8-Diaminononanoate + CO2 <=> ADP + Orthophosphate + Dethiobiotin (R03182, EC 6.3.3.3). Catalysed by dethiobiotin synthetase: bioD (UBV09_04540).
Step 5: Dethiobiotin <=> Biotin. Dethiobiotin + Sulfur donor + 2 S-Adenosyl-L-methionine + 2 e- + 2 H+ <=> Biotin + 2 L-Methionine + 2 5'-Deoxyadenosine (R01078, EC 2.8.1.6). Catalysed by biotin synthase: bioB (UBV09_04530).

## Reaction sequence 31
Step 1: L-Glutamate <=> 4-Aminobutanoate. L-Glutamate <=> 4-Aminobutanoate + CO2 (R00261, EC 4.1.1.15). Catalysed by glutamate decarboxylase: UBV09_18550.
Step 2: 4-Aminobutanoate <=> Succinate semialdehyde. 4-Aminobutanoate + 2-Oxoglutarate <=> Succinate semialdehyde + L-Glutamate (R01648, EC 2.6.1.19). Catalysed by 4-aminobutyrate aminotransferase: UBV09_28205; 4-aminobutyrate aminotransferase / (S)-3-amino-2-methylpropionate transaminase / 5-aminovalerate transaminase: gabT (UBV09_24705).
Step 3: Succinate semialdehyde <=> Succinate. Succinate semialdehyde + NAD+ + H2O <=> Succinate + NADH + H+ (R00713, EC 1.2.1.16). Catalysed by succinate-semialdehyde dehydrogenase / glutarate-semialdehyde dehydrogenase: UBV09_04335, UBV09_20620. Alternatively: Succinate semialdehyde + NADP+ + H2O <=> Succinate + NADPH + H+ (R00714, EC 1.2.1.16, 1.2.1.79). Catalysed by succinate-semialdehyde dehydrogenase / glutarate-semialdehyde dehydrogenase: UBV09_04335, UBV09_20620.

## Reaction sequence 32
Step 1: L-Methionine <=> S-Adenosyl-L-methionine. Orthophosphate + Diphosphate + S-Adenosyl-L-methionine <=> ATP + L-Methionine + H2O (R00177, EC 2.5.1.6). Catalysed by S-adenosylmethionine synthetase: metK (UBV09_05590), metK (UBV09_33235).
Step 2: S-Adenosyl-L-methionine <=> S-Adenosyl-L-homocysteine. S-Adenosyl-L-methionine + DNA cytosine <=> S-Adenosyl-L-homocysteine + 5-Methylcytosine in DNA (R04858, EC 2.1.1.37). Catalysed by DNA (cytosine-5)-methyltransferase 1: dcm (UBV09_12565), UBV09_23170.
Step 3: S-Adenosyl-L-homocysteine <=> L-Homocysteine. S-Adenosyl-L-homocysteine + H2O <=> Adenosine + L-Homocysteine (R00192, EC 3.13.2.1). Catalysed by adenosylhomocysteinase: ahcY (UBV09_13325), ahcY (UBV09_33255).
Step 4: L-Serine + L-Homocysteine <=> L-Cystathionine. L-Serine + L-Homocysteine <=> L-Cystathionine + H2O (R01290, EC 4.2.1.22). Catalysed by cystathionine beta-synthase: UBV09_13595.

## Reaction sequence 33
Step 1: IMP <=> N6-(1,2-Dicarboxyethyl)-AMP. GTP + IMP + L-Aspartate <=> GDP + Orthophosphate + N6-(1,2-Dicarboxyethyl)-AMP (R01135, EC 6.3.4.4). Catalysed by adenylosuccinate synthase: UBV09_17920.
Step 2: N6-(1,2-Dicarboxyethyl)-AMP <=> AMP. N6-(1,2-Dicarboxyethyl)-AMP <=> Fumarate + AMP (R01083, EC 4.3.2.2). Catalysed by adenylosuccinate lyase: purB.
Step 3: AMP <=> ADP. ATP + AMP <=> 2 ADP (R00127, EC 2.7.4.3). Catalysed by adenylate kinase: UBV09_20300.
Step 4: ADP <=> ATP. ATP + NDP <=> ADP + Nucleoside triphosphate (R00331, EC 2.7.4.6). Catalysed by nucleoside-diphosphate kinase: ndk.

## Reaction sequence 34
Step 1: Sulfate <=> Adenylyl sulfate. ATP + Sulfate <=> Diphosphate + Adenylyl sulfate (R00529, EC 2.7.7.4). Catalysed by sulfate adenylyltransferase subunit 1: UBV09_26995; sulfate adenylyltransferase subunit 2: cysD (UBV09_27000).
Step 2: Adenylyl sulfate <=> 3'-Phosphoadenylyl sulfate. ATP + Adenylyl sulfate <=> ADP + 3'-Phosphoadenylyl sulfate (R00509, EC 2.7.1.25). Catalysed by adenylylsulfate kinase: cysC (UBV09_27005).
Step 3: 3'-Phosphoadenylyl sulfate <=> Sulfite. Thioredoxin + 3'-Phosphoadenylyl sulfate <=> Thioredoxin disulfide + Sulfite + Adenosine 3',5'-bisphosphate (R02021, EC 1.8.4.8). Catalysed by phosphoadenosine phosphosulfate reductase: UBV09_27010.
Step 4: Sulfite <=> Hydrogen sulfide. Hydrogen sulfide + 6 Oxidized ferredoxin + 3 H2O <=> Sulfite + 6 Reduced ferredoxin + 6 H+ (R00859, EC 1.8.7.1). Catalysed by sulfite reductase (ferredoxin): UBV09_27020.

## Reaction sequence 35
Step 1: alpha-D-Glucose <=> alpha-D-Glucose 6-phosphate. Reaction R01786 (UBV09_03875, UBV09_08955, UBV09_15145, UBV09_27695), as in step 1 of reaction sequence 6. Alternatively: Reaction R02189 (UBV09_21885), as in step 1 of reaction sequence 6.
Step 2: alpha-D-Glucose 6-phosphate <=> D-Glucose 1-phosphate. D-Glucose 1-phosphate <=> alpha-D-Glucose 6-phosphate (R00959, EC 5.4.2.2). Catalysed by phosphoglucomutase: pgm (UBV09_02350).
Step 3: D-Glucose 1-phosphate <=> UDP-glucose. UTP + D-Glucose 1-phosphate <=> Diphosphate + UDP-glucose (R00289, EC 2.7.7.9). Catalysed by UTP--glucose-1-phosphate uridylyltransferase: galU (UBV09_14160).

## Reaction sequence 36
Step 1: Glycine + Lipoylprotein <=> [Protein]-S8-aminomethyldihydrolipoyllysine + CO2 (R03425, EC 1.4.4.2). Catalysed by glycine cleavage system P protein (glycine dehydrogenase): gcvP (UBV09_05105).
Step 2: [Protein]-S8-aminomethyldihydrolipoyllysine + Tetrahydrofolate <=> Dihydrolipoylprotein + 5,10-Methylenetetrahydrofolate + Ammonia (R04125, EC 2.1.2.10). Catalysed by glycine cleavage system T protein (aminomethyltransferase): gcvT (UBV09_23840).
Step 3: Dihydrolipoylprotein <=> Lipoylprotein. Dihydrolipoylprotein + NAD+ <=> Lipoylprotein + NADH + H+ (R03815, EC 1.8.1.4). Catalysed by dihydrolipoyl dehydrogenase: lpdA.
Step 4: From the substrate of step 2: Glycine + Tetrahydrofolate <=> Ammonia + 5,10-Methylenetetrahydrofolate. Glycine + Tetrahydrofolate + NAD+ <=> 5,10-Methylenetetrahydrofolate + Ammonia + CO2 + NADH + H+ (R01221, EC 1.4.1.27). Catalysed by glycine cleavage system P protein (glycine dehydrogenase): gcvP; dihydrolipoyl dehydrogenase: lpdA; glycine cleavage system T protein (aminomethyltransferase): gcvT; glycine cleavage system H protein: gcvH (UBV09_23835).

## Reaction sequence 37
Step 1: D-Galactose <=> alpha-D-Galactose (R10619, EC 5.1.3.3). Catalysed by aldose 1-epimerase: UBV09_10240, UBV09_10305, UBV09_17820.

This pathway is Metabolic pathways - Streptomyces griseoincarnatus.
KEGG pathway sgro01100
